The Consensus Genome-Scale Metabolic Model of Yeast (hongzhonglu/digital_cell_course): Pyruvate metabolism
Organism: Saccharomyces cerevisiae S288C
14 reactions and 20 genes.

- acetate + ATP + CoA -> acetyl-CoA + AMP + diphosphate in the cytoplasm. acetyl-CoA synthetase (EC 6.2.1.1), encoded by ACS1 [YAL054C] or ACS2 [YLR153C]. PMID 8910545.
- acetate + ATP + CoA -> acetyl-CoA + AMP + diphosphate in the nucleus. acetyl-CoA synthetase nuclear (EC 6.2.1.1), encoded by ACS2 [YLR153C]. PMID 16857587.
- 2-oxoglutarate + acetyl-CoA + H2O -> CoA + H+ + homocitrate in the nucleus. homocitrate synthase (EC 2.3.3.14), encoded by LYS21 [YDL131W] or LYS20 [YDL182W]. MetaNetX ID curated (PR #220)
- acetaldehyde + H2O + NADP(+) -> acetate + 2 H+ + NADPH in the mitochondrion. aldehyde dehydrogenase (acetylaldehyde, NADP) (EC 1.2.1.5), encoded by ALD5 [YER073W] or ALD4 [YOR374W]. PMID 15256563.
- (R)-S-lactoylglutathione + H2O -> (R)-lactate + glutathione + H+ in the mitochondrion. hydroxyacylglutathione hydrolase (EC 3.1.2.6), encoded by GLO4 [YOR040W].
- (S)-malate + NAD -> CO2 + NADH + pyruvate in the mitochondrion. malic enzyme (NAD) (EC 1.1.1.38), encoded by MAE1 [YKL029C]. PMID 9603875, 15491864, 22851014.
- pyruvate + 2-hydroxyglutarate -> (R)-lactate + 2-oxoglutarate in the mitochondrion. (R)-2-hydroxyglutarate:pyruvate oxidoreductase (EC 1.1.99.40), encoded by DLD2 [YDL178W] or DLD3 [YEL071W].
- 2-oxoglutarate + acetyl-CoA + H2O -> CoA + H+ + homocitrate in the mitochondrion. homocitrate synthase (EC 2.3.3.14), encoded by LYS21 [YDL131W] or LYS20 [YDL182W]. MetaNetX ID curated (PR #220)
- ATP + bicarbonate + pyruvate -> ADP + H+ + oxaloacetate + phosphate in the cytoplasm. pyruvate carboxylase (EC 6.4.1.1), encoded by PYC2 [YBR218C] or PYC1 [YGL062W].
- (R)-S-lactoylglutathione + H2O -> (R)-lactate + glutathione + H+ in the cytoplasm. hydroxyacylglutathione hydrolase (EC 3.1.2.6), encoded by GLO2 [YDR272W].
- (R)-lactate + H+ <-> H2O + methylglyoxal in the cytoplasm. (R)-lactate hydro-lyase (EC 4.2.1.130), encoded by HSP31 [YDR533C] or SNO4 [YMR322C] or HSP33 [YOR391C] or HSP32 [YPL280W]. added after new annotation (PR #142)
- H+ + methylglyoxal + NADPH -> (S)-lactaldehyde + NADP(+) in the cytoplasm. L-lactaldehyde:NADP+ 1-oxidoreductase (EC 1.1.1.-, 1.1.1.21, 1.1.1.265, 1.1.1.283), encoded by GRE3 [YHR104W] or GRE2 [YOL151W]. PMID 12722185.
- (S)-lactaldehyde + H2O + NAD -> (S)-lactate + 2 H+ + NADH in the cytoplasm. lactaldehyde dehydrogenase, encoded by GRE2 [YOL151W]. PMID 3908097.
- glutathione + methylglyoxal -> (R)-S-lactoylglutathione in the cytoplasm. lactoylglutathione lyase (EC 4.4.1.5), encoded by GLO1 [YML004C].

Genes: ACS1, ACS2, ALD5, ALD4, LYS21, LYS20, GLO2, GLO4, GRE3, GRE2, GLO1, MAE1, PYC2, PYC1, HSP31, SNO4, HSP33, HSP32, DLD2, DLD3